141 (SBRG/bigg_models): Inner Membrane
Organism: an organism or community that the file does not name
7 reactions and 1 gene.

- Cyanate [periplasm] + H+ [periplasm] -> Cyanate [cytosol] + H+ [cytosol]. Cyanate transport via proton symport (periplasm), no gene assigned.
- S-Methyl-L-methionine [periplasm] + H+ [periplasm] -> S-Methyl-L-methionine [cytosol] + H+ [cytosol]. S-methylmethionine permease (periplasm), no gene assigned.
- Phosphoenolpyruvate [cytosol] + 2(alpha-D-Mannosyl)-D-glycerate [periplasm] -> Pyruvate [cytosol] + 2(alpha-D-Mannosyl-6-phosphate)-D-glycerate [cytosol]. 2-O-alpha-mannosyl-D-glycerate transport via PEP:Pyr PTS (periplasm), no gene assigned.
- H+ [periplasm] + psicoselysine [periplasm] -> psicoselysine [cytosol] + H+ [cytosol]. Psicoselysine transport via proton symport (periplasm), no gene assigned.
- Indole [cytosol] + H+ [cytosol] -> H+ [periplasm] + Indole [periplasm]. Indole transport via proton symport, irreversible (periplasm), encoded by ECOK1_0445.
- H+ [periplasm] + 3-(3-hydroxy-phenyl)propionate [periplasm] <-> 3-(3-hydroxy-phenyl)propionate [cytosol] + H+ [cytosol]. 3-(3-hydroxyphenyl)propionate transport via proton symport, reversible (periplasm), no gene assigned.
- 3-hydroxycinnamic acid [periplasm] + H+ [periplasm] <-> H+ [cytosol] + 3-hydroxycinnamic acid [cytosol]. 3-hydroxycinnamic acid transport via proton symport, reversible (periplasm), no gene assigned.